Starch and sucrose metabolism in Bacteroides dorei DSM 17855
Subsystem of AGORA 1.03 Bacteroides dorei DSM 17855, a genome-scale metabolic model of Bacteroides dorei DSM 17855. It holds 17 reactions and 23 genes.

reaction | equation | compartment | EC | gene rule | PMID
Amylomaltase (maltotriose) | Maltose + maltotriose => D-glucose + Maltotetraose | cytosol | 2.4.1.25 | 483217.6.peg.1665 | -
beta-glucosidase (methyl-alpha-D-glucoside) | H2O + alpha-Methyl-D-glucoside <=> D-glucose + methanol | cytosol | - | 483217.6.peg.2112 or 483217.6.peg.425 or 483217.6.peg.575 | -
beta-glucosidase | H2O + beta-Methylglucoside <=> D-glucose + methanol | cytosol | - | 483217.6.peg.2112 or 483217.6.peg.425 or 483217.6.peg.575 | -
Amylomaltase (maltotetraose) | Maltose + Maltotetraose => D-glucose + maltopentaose | cytosol | 2.4.1.25 | 483217.6.peg.1665 | -
Amylomaltase (maltopentaose) | Maltose + maltopentaose => D-glucose + Maltohexaose | cytosol | 2.4.1.25 | 483217.6.peg.1665 | -
Amylomaltase (maltohexaose) | Maltose + Maltohexaose => D-glucose + maltoheptaose | cytosol | 2.4.1.25 | 483217.6.peg.1665 | -
1,4-beta-D-Glucan glucohydrolase | cellobiose + H2O => 2 D-glucose | cytosol | 3.2.1.21, 3.2.1.74 | 483217.6.peg.2112 or 483217.6.peg.425 or 483217.6.peg.575 | -
1,4-beta-D-Glucan glucohydrolase, reversible | cellobiose + H2O <=> 2 beta D-glucose | cytosol | - | (483217.6.peg.2040 and 483217.6.peg.2042) or 483217.6.peg.2112 or 483217.6.peg.425 or 483217.6.peg.575 | -
beta-fructofuranosidase | H2O + Sucrose 6-phosphate => D-Fructose + D-Glucose 6-phosphate | cytosol | 3.2.1.26 | 483217.6.peg.255 | -
trehalose 6-phosphate:phosphate b-D-glucosyltransferase | phosphate + alpha,alpha-Trehalose 6-phosphate <=> D-Glucose 1-phosphate + D-Glucose 6-phosphate | cytosol | - | - | -
Glucose-1-phosphate cytidylyltransferase (EC 2.7.7.33) | CTP + D-Glucose 1-phosphate + H+ <=> CDPglucose + Diphosphate | cytosol | - | 483217.6.peg.2508 or 483217.6.peg.839 | -
Glycogen phosphorylase | Glycogen + H+ + phosphate <=> D-Glucose 1-phosphate + glycogen(n-1) | cytosol | - | 483217.6.peg.2149 or 483217.6.peg.3857 | -
alpha,alpha-trehalose-phosphate synthase (UDP-forming) | D-Glucose 6-phosphate + UDPglucose => H+ + alpha,alpha-Trehalose 6-phosphate + UDP | cytosol | 2.4.1.15 | 483217.6.peg.2456 | -
trehalose-phosphatase | H2O + alpha,alpha-Trehalose 6-phosphate => phosphate + Trehalose | cytosol | 3.1.3.12 | 483217.6.peg.2456 | -
Alpha, Alpha-Trehalase | H2O + Trehalose => 2 D-glucose | cytosol | 3.2.1.28 | 483217.6.peg.62 or 483217.6.peg.62 | -
Alpha-Glucosidase | H2O + Maltose => 2 D-glucose | cytosol | 3.2.1.20 | 483217.6.peg.1010 or 483217.6.peg.2062 or 483217.6.peg.2847 or 483217.6.peg.2885 or 483217.6.peg.4175 or 483217.6.peg.451 | -
maltose O-acetyltransferase | Acetyl-CoA + Maltose <=> Acetyl-maltose + CoA | cytosol | 2.3.1.79 | 483217.6.peg.2442 or 483217.6.peg.3118 or 483217.6.peg.850 or 483217.6.peg.928 | -